Biosynthesis of nucleotide sugars - Pseudomonas umsongensis
KEGG pathway pum01250
Organism: Pseudomonas umsongensis (Prokaryotes > Bacteria > other Gammaproteobacteria > Pseudomonas)
Projected from a reference pathway through KEGG orthologs, so not all of it need apply to this organism.
Only part of this genome's gene assignments is listed here.
Class: Pathway map

UDP-MurNAc biosynthesis, Fru-6P => UDP-MurNAc (module M00995, complete in this genome):
Step 1: D-Fructose 6-phosphate => D-Glucosamine 6-phosphate. L-Glutamine + D-Fructose 6-phosphate <=> L-Glutamate + D-Glucosamine 6-phosphate (R00768, EC 2.6.1.16). Catalysed by glutamine---fructose-6-phosphate transaminase (isomerizing): glmS (HGP31_00510).
Step 2: D-Glucosamine 6-phosphate => alpha-D-Glucosamine 1-phosphate. alpha-D-Glucosamine 1-phosphate <=> D-Glucosamine 6-phosphate (R02060, EC 5.4.2.10). Catalysed by phosphoglucosamine mutase: glmM (HGP31_04080).
Step 3: alpha-D-Glucosamine 1-phosphate => N-Acetyl-alpha-D-glucosamine 1-phosphate. Acetyl-CoA + alpha-D-Glucosamine 1-phosphate <=> CoA + N-Acetyl-alpha-D-glucosamine 1-phosphate (R05332, EC 2.3.1.157). Catalysed by bifunctional UDP-N-acetylglucosamine pyrophosphorylase / glucosamine-1-phosphate N-acetyltransferase: glmU (HGP31_00520).
Step 4: N-Acetyl-alpha-D-glucosamine 1-phosphate => UDP-N-acetyl-alpha-D-glucosamine. UTP + N-Acetyl-alpha-D-glucosamine 1-phosphate <=> Diphosphate + UDP-N-acetyl-alpha-D-glucosamine (R00416, EC 2.7.7.23). Catalysed by bifunctional UDP-N-acetylglucosamine pyrophosphorylase / glucosamine-1-phosphate N-acetyltransferase: glmU.
Step 5: UDP-N-acetyl-alpha-D-glucosamine => UDP-N-acetyl-3-(1-carboxyvinyl)-D-glucosamine. Phosphoenolpyruvate + UDP-N-acetyl-alpha-D-glucosamine <=> UDP-N-acetyl-3-(1-carboxyvinyl)-D-glucosamine + Orthophosphate (R00660, EC 2.5.1.7). Catalysed by UDP-N-acetylglucosamine 1-carboxyvinyltransferase: murA (HGP31_04530).
Step 6: UDP-N-acetyl-3-(1-carboxyvinyl)-D-glucosamine => UDP-N-acetylmuramate. UDP-N-acetylmuramate + NAD+ <=> UDP-N-acetyl-3-(1-carboxyvinyl)-D-glucosamine + NADH + H+ (R03191, EC 1.3.1.98). Catalysed by UDP-N-acetylmuramate dehydrogenase: murB (HGP31_24000). Alternatively: UDP-N-acetylmuramate + NADP+ <=> UDP-N-acetyl-3-(1-carboxyvinyl)-D-glucosamine + NADPH + H+ (R03192, EC 1.3.1.98). Catalysed by UDP-N-acetylmuramate dehydrogenase: murB.

CMP-KDO biosynthesis, ribulose-5P => CMP-KDO (module M00063, complete in this genome):
Step 1: D-Ribulose 5-phosphate => D-Arabinose 5-phosphate. D-Arabinose 5-phosphate <=> D-Ribulose 5-phosphate (R01530, EC 5.3.1.13). Catalysed by arabinose-5-phosphate isomerase: HGP31_04495, HGP31_09320.
Step 2: D-Arabinose 5-phosphate => 3-Deoxy-D-manno-octulosonate 8-phosphate. 3-Deoxy-D-manno-octulosonate 8-phosphate + Orthophosphate <=> Phosphoenolpyruvate + D-Arabinose 5-phosphate + H2O (R03254, EC 2.5.1.55). Catalysed by 2-dehydro-3-deoxyphosphooctonate aldolase (KDO 8-P synthase): kdsA (HGP31_06025).
Step 3: 3-Deoxy-D-manno-octulosonate 8-phosphate => 3-Deoxy-D-manno-octulosonate. 3-Deoxy-D-manno-octulosonate 8-phosphate + H2O <=> 3-Deoxy-D-manno-octulosonate + Orthophosphate (R03350, EC 3.1.3.45). Catalysed by 3-deoxy-D-manno-octulosonate 8-phosphate phosphatase (KDO 8-P phosphatase): HGP31_04490.
Step 4: 3-Deoxy-D-manno-octulosonate => CMP-3-deoxy-D-manno-octulosonate. CTP + 3-Deoxy-D-manno-octulosonate <=> Diphosphate + CMP-3-deoxy-D-manno-octulosonate (R03351, EC 2.7.7.38). Catalysed by 3-deoxy-manno-octulosonate cytidylyltransferase (CMP-KDO synthetase): kdsB (HGP31_24010).

dTDP-L-Rha biosynthesis, Glc-1P => dTDP-L-Rha (module M00793, complete in this genome):
Step 1: D-Glucose 1-phosphate => dTDP-glucose. dTTP + D-Glucose 1-phosphate <=> Diphosphate + dTDP-glucose (R02328, EC 2.7.7.24). Catalysed by glucose-1-phosphate thymidylyltransferase: rfbA (HGP31_07615), rfbA (HGP31_09000).
Step 2: dTDP-glucose => dTDP-4-oxo-6-deoxy-D-glucose. dTDP-glucose <=> dTDP-4-oxo-6-deoxy-D-glucose + H2O (R06513, EC 4.2.1.46). Catalysed by dTDP-glucose 4,6-dehydratase: rfbB (HGP31_07605), rfbB (HGP31_09010).
Step 3: dTDP-4-oxo-6-deoxy-D-glucose <=> dTDP-4-dehydro-beta-L-rhamnose (R06514, EC 5.1.3.13). Catalysed by dTDP-4-dehydrorhamnose 3,5-epimerase: rfbC (HGP31_01710), rfbC (HGP31_08995).
Step 4: dTDP-4-dehydro-beta-L-rhamnose => dTDP-L-rhamnose. dTDP-L-rhamnose + NADP+ <=> dTDP-4-dehydro-beta-L-rhamnose + NADPH + H+ (R02777, EC 1.1.1.133). Catalysed by dTDP-4-dehydrorhamnose reductase: rfbD (HGP31_07610), rfbD (HGP31_09005), HGP31_27990.

UDP-L-FucNAc biosynthesis, UDP-GlcNAc => UDP-L-FucNAc (module M00923, complete in this genome):
Step 1: UDP-N-acetyl-alpha-D-glucosamine => UDP-2-acetamido-2,6-dideoxy-beta-L-arabino-hexos-4-ulose. UDP-N-acetyl-alpha-D-glucosamine <=> UDP-2-acetamido-2,6-dideoxy-beta-L-arabino-hexos-4-ulose + H2O (R09697, EC 4.2.1.115). Catalysed by UDP-N-acetylglucosamine 4,6-dehydratase: HGP31_08950.
Step 2: UDP-2-acetamido-2,6-dideoxy-beta-L-arabino-hexos-4-ulose <=> UDP-2-acetamido-2,6-dideoxy-beta-L-lyxo-4-hexulose (R12553, EC 1.1.1.367). Catalysed by UDP-2-acetamido-2,6-beta-L-arabino-hexul-4-ose reductase: HGP31_08955.
Step 3: UDP-2-acetamido-2,6-dideoxy-beta-L-lyxo-4-hexulose => UDP-2-acetamido-2,6-dideoxy-beta-L-talose. UDP-2-acetamido-2,6-dideoxy-beta-L-lyxo-4-hexulose + NADPH + H+ <=> UDP-2-acetamido-2,6-dideoxy-beta-L-talose + NADP+ (R12552, EC 1.1.1.367). Catalysed by UDP-2-acetamido-2,6-beta-L-arabino-hexul-4-ose reductase: HGP31_08955.
Step 4: UDP-2-acetamido-2,6-dideoxy-beta-L-talose <=> UDP-N-acetyl-beta-L-fucosamine (R10676, EC 5.1.3.28). Catalysed by UDP-N-acetyl-L-fucosamine synthase: wecB (HGP31_08960).

UDP-MurNAc biosynthesis, anhMurNAc => UDP-MurNAc (module M00996, complete in this genome):
Step 1: 1,6-Anhydro-N-acetyl-beta-muramate => N-Acetylmuramic acid 6-phosphate. ATP + 1,6-Anhydro-N-acetyl-beta-muramate + H2O <=> ADP + N-Acetylmuramic acid 6-phosphate (R12755, EC 2.7.1.170). Catalysed by anhydro-N-acetylmuramic acid kinase: HGP31_28335.
Step 2: N-Acetylmuramic acid 6-phosphate => N-Acetylmuramate. N-Acetylmuramic acid 6-phosphate + H2O <=> N-Acetylmuramate + Orthophosphate (R11785, EC 3.1.3.105). Catalysed by N-acetyl-D-muramate 6-phosphate phosphatase: mupP (HGP31_08865).
Step 3: N-Acetylmuramate => N-Acetylmuramic acid alpha-1-phosphate. N-Acetylmuramate + ATP <=> N-Acetylmuramic acid alpha-1-phosphate + ADP (R11024, EC 2.7.1.221). Catalysed by N-acetylmuramate 1-kinase: HGP31_28480.
Step 4: N-Acetylmuramic acid alpha-1-phosphate => UDP-N-acetylmuramate. N-Acetylmuramic acid alpha-1-phosphate + UTP <=> UDP-N-acetylmuramate + Diphosphate (R11025, EC 2.7.7.99). Catalysed by N-acetyl-alpha-D-muramate 1-phosphate uridylyltransferase: HGP31_28475.

UDP-Glc biosynthesis, Glc => UDP-Glc (module M00549, complete in this genome):
Step 1: alpha-D-Glucose => alpha-D-Glucose 6-phosphate. ATP + alpha-D-Glucose <=> ADP + alpha-D-Glucose 6-phosphate (R01786, EC 2.7.1.2). Catalysed by glucokinase: HGP31_06505.
Step 2: alpha-D-Glucose 6-phosphate => D-Glucose 1-phosphate. D-Glucose 1-phosphate <=> alpha-D-Glucose 6-phosphate (R00959, EC 5.4.2.2). Catalysed by phosphoglucomutase: HGP31_16120; phosphomannomutase / phosphoglucomutase: HGP31_00115, HGP31_09075.
Step 3: D-Glucose 1-phosphate => UDP-glucose. UTP + D-Glucose 1-phosphate <=> Diphosphate + UDP-glucose (R00289, EC 2.7.7.9). Catalysed by UTP--glucose-1-phosphate uridylyltransferase: galU (HGP31_16715).

UDP-QuiNAc biosynthesis, UDP-GlcNAc => UDP-QuiNAc (module M01009, complete in this genome):
Step 1: UDP-N-acetyl-alpha-D-glucosamine => UDP-2-acetamido-4-dehydro-2,6-dideoxyglucose. UDP-N-acetyl-alpha-D-glucosamine <=> UDP-2-acetamido-4-dehydro-2,6-dideoxyglucose + H2O (R10266, EC 4.2.1.135). Catalysed by UDP-N-acetylglucosamine 4,6-dehydratase: HGP31_08980.
Step 2: UDP-2-acetamido-4-dehydro-2,6-dideoxyglucose => UDP-2-acetamido-2,6-dideoxy-alpha-D-glucose. UDP-2-acetamido-4-dehydro-2,6-dideoxyglucose + NADPH + H+ <=> UDP-2-acetamido-2,6-dideoxy-alpha-D-glucose + NADP+ (R12556, EC 1.1.1.426). Catalysed by UDP-N-acetyl-alpha-D-quinovosamine dehydrogenase: HGP31_08970. Alternatively: UDP-2-acetamido-4-dehydro-2,6-dideoxyglucose + NADH + H+ <=> UDP-2-acetamido-2,6-dideoxy-alpha-D-glucose + NAD+ (R12760, EC 1.1.1.426). Catalysed by UDP-N-acetyl-alpha-D-quinovosamine dehydrogenase: HGP31_08970.

GDP-Man biosynthesis, Fru-6P => GDP-Man (module M01000, complete in this genome):
Step 1: D-Fructose 6-phosphate <=> D-Mannose 6-phosphate. D-Mannose 6-phosphate <=> D-Fructose 6-phosphate (R00772, EC 5.3.1.8). Catalysed by mannose-1-phosphate guanylyltransferase / mannose-6-phosphate isomerase: HGP31_04920, HGP31_09070.
Step 2: D-Mannose 6-phosphate <=> D-Mannose 1-phosphate (R01818, EC 5.4.2.8). Catalysed by phosphomannomutase / phosphoglucomutase: HGP31_00115, HGP31_09075.
Step 3: D-Mannose 1-phosphate => GDP-mannose. GTP + D-Mannose 1-phosphate <=> Diphosphate + GDP-mannose (R00885, EC 2.7.7.13). Catalysed by mannose-1-phosphate guanylyltransferase / mannose-6-phosphate isomerase: HGP31_04920, HGP31_09070.

GDP-6-deoxy-Tal biosynthesis, GDP-Man => GDP-6-deoxy-Tal (module M01019, complete in this genome):
Step 1: GDP-mannose => GDP-4-dehydro-6-deoxy-D-mannose. GDP-mannose <=> GDP-4-dehydro-6-deoxy-D-mannose + H2O (R00888, EC 4.2.1.47). Catalysed by GDPmannose 4,6-dehydratase: gmd (HGP31_09120).
Step 2: GDP-4-dehydro-6-deoxy-D-mannose => GDP-6-deoxy-D-talose. GDP-6-deoxy-D-talose + NAD+ <=> GDP-4-dehydro-6-deoxy-D-mannose + NADH + H+ (R03396, EC 1.1.1.135). Catalysed by GDP-6-deoxy-D-talose 4-dehydrogenase: HGP31_09110. Alternatively: GDP-6-deoxy-D-talose + NADP+ <=> GDP-4-dehydro-6-deoxy-D-mannose + NADPH + H+ (R03398, EC 1.1.1.135). Catalysed by GDP-6-deoxy-D-talose 4-dehydrogenase: HGP31_09110.

UDP-GlcA/GalA biosynthesis, UDP-Glc => UDP-GlcA => UDP-GalA (module M00999, complete in this genome):
Step 1: UDP-glucose => UDP-glucuronate. UDP-glucose + H2O + 2 NAD+ <=> UDP-glucuronate + 2 NADH + 2 H+ (R00286, EC 1.1.1.22). Catalysed by UDPglucose 6-dehydrogenase: HGP31_16000.
Step 2: UDP-glucuronate <=> UDP-D-galacturonate (R01385, EC 5.1.3.6). Catalysed by UDP-glucuronate 4-epimerase: HGP31_17525.

ADP-LDmanHep biosynthesis, sedoheptulose-7P => ADP-LDmanHep (module M00064, partly present):
Step 1: Sedoheptulose 7-phosphate <=> D-glycero-beta-D-manno-Heptose 7-phosphate (R05645, EC 5.3.1.28). Catalysed by D-sedoheptulose 7-phosphate isomerase: HGP31_26140.
Step 2: D-glycero-beta-D-manno-Heptose 7-phosphate => D-glycero-beta-D-manno-Heptose 1,7-bisphosphate. ATP + D-glycero-beta-D-manno-Heptose 7-phosphate <=> ADP + D-glycero-beta-D-manno-Heptose 1,7-bisphosphate (R05646, EC 2.7.1.167). Catalysed by D-beta-D-heptose 7-phosphate kinase / D-beta-D-heptose 1-phosphate adenosyltransferase: hldE (HGP31_02675).
Step 3: D-glycero-beta-D-manno-Heptose 1,7-bisphosphate => D-glycero-beta-D-manno-Heptose 1-phosphate. D-glycero-beta-D-manno-Heptose 1,7-bisphosphate + H2O <=> D-glycero-beta-D-manno-Heptose 1-phosphate + Orthophosphate (R05647, EC 3.1.3.82). Catalysed by D-glycero-D-manno-heptose 1,7-bisphosphate phosphatase: gmhB (HGP31_00640).
Step 4: D-glycero-beta-D-manno-Heptose 1-phosphate => ADP-D-glycero-beta-D-manno-heptose. ATP + D-glycero-beta-D-manno-Heptose 1-phosphate <=> Diphosphate + ADP-D-glycero-beta-D-manno-heptose (R05644, EC 2.7.7.70). Catalysed by D-beta-D-heptose 7-phosphate kinase / D-beta-D-heptose 1-phosphate adenosyltransferase: hldE.
Step 5: ADP-D-glycero-beta-D-manno-heptose => ADP-L-glycero-beta-D-manno-heptose. Reaction R05176.

GDP-DDmanHep biosynthesis, sedoheptulose-7P => GDP-DDmanHep (module M01028, partly present):
Step 1: Sedoheptulose 7-phosphate <=> D-glycero-alpha-D-manno-Heptose 7-phosphate (R09769, EC 5.3.1.28). Catalysed by D-sedoheptulose 7-phosphate isomerase: HGP31_26140.
Step 2: D-glycero-alpha-D-manno-Heptose 7-phosphate => D-glycero-alpha-D-manno-Heptose 1,7-bisphosphate. Reaction R09770.
Step 3: D-glycero-alpha-D-manno-Heptose 1,7-bisphosphate => D-glycero-alpha-D-manno-Heptose 1-phosphate. D-glycero-alpha-D-manno-Heptose 1,7-bisphosphate + H2O <=> D-glycero-alpha-D-manno-Heptose 1-phosphate + Orthophosphate (R09771, EC 3.1.3.83). Catalysed by D-glycero-D-manno-heptose 1,7-bisphosphate phosphatase: gmhB.
Step 4: D-glycero-alpha-D-manno-Heptose 1-phosphate => GDP-D-glycero-alpha-D-manno-heptose. Reaction R09772.

Further reactions:
* CDP-4-dehydro-6-deoxy-D-glucose => CDP-4-dehydro-3,6-dideoxy-D-glucose. CDP-4-dehydro-3,6-dideoxy-D-glucose + NAD+ + H2O <=> CDP-4-dehydro-6-deoxy-D-glucose + NADH + H+ (R03391, EC 1.17.1.1). Catalysed by CDP-4-dehydro-6-deoxyglucose reductase, E3: HGP31_30025.
* CDP-4-dehydro-6-deoxy-D-glucose => CDP-4-dehydro-3,6-dideoxy-D-glucose. CDP-4-dehydro-3,6-dideoxy-D-glucose + NADP+ + H2O <=> CDP-4-dehydro-6-deoxy-D-glucose + NADPH + H+ (R03392, EC 1.17.1.1). Catalysed by CDP-4-dehydro-6-deoxyglucose reductase, E3: HGP31_30025.
* UDP-glucose <=> UDP-alpha-D-galactose (R00291, EC 5.1.3.2). Catalysed by UDP-glucose 4-epimerase: HGP31_17800, galE (HGP31_18455), HGP31_27985.
* GDP-mannose => GDP-D-mannuronate. GDP-mannose + H2O + 2 NAD+ <=> GDP-D-mannuronate + 2 NADH + 2 H+ (R00880, EC 1.1.1.132). Catalysed by GDP-mannose 6-dehydrogenase: HGP31_04975.
* alpha-D-Glucose 6-phosphate <=> D-Fructose 6-phosphate (R13199, EC 5.3.1.9). Catalysed by glucose-6-phosphate isomerase: pgi (HGP31_26720).
* N-Acetyl-D-glucosamine => N-Acetyl-alpha-D-glucosamine 1-phosphate. N-Acetyl-D-glucosamine + ATP <=> N-Acetyl-alpha-D-glucosamine 1-phosphate + ADP (R08968, EC 2.7.1.162, 2.7.1.-). Catalysed by N-acetylmuramate 1-kinase: HGP31_28480.
* D-Fructose => D-Fructose 6-phosphate. ATP + D-Fructose <=> ADP + D-Fructose 6-phosphate (R00760, EC 2.7.1.4). Catalysed by fructokinase: HGP31_16235.

Modules complete in this genome:
* CMP-KDO biosynthesis, ribulose-5P => CMP-KDO (M00063)
* UDP-Glc biosynthesis, Glc => UDP-Glc (M00549)
* dTDP-L-Rha biosynthesis, Glc-1P => dTDP-L-Rha (M00793)
* UDP-L-FucNAc biosynthesis, UDP-GlcNAc => UDP-L-FucNAc (M00923)
* UDP-GlcNAc biosynthesis, prokaryotes, Fru-6P => UDP-GlcNAc (M00909)
* UDP-MurNAc biosynthesis, Fru-6P => UDP-MurNAc (M00995)
* UDP-GlcA/GalA biosynthesis, UDP-Glc => UDP-GlcA => UDP-GalA (M00999)
* UDP-QuiNAc biosynthesis, UDP-GlcNAc => UDP-QuiNAc (M01009)
* UDP-MurNAc biosynthesis, anhMurNAc => UDP-MurNAc (M00996)
* GDP-Man biosynthesis, Fru-6P => GDP-Man (M01000)
* GDP-6-deoxy-Tal biosynthesis, GDP-Man => GDP-6-deoxy-Tal (M01019)
